Pathway: Degradation of aromatic compounds - Pseudomonas tructae
KEGG pathway ptk01220
Organism: Pseudomonas tructae (Prokaryotes > Bacteria > other Gammaproteobacteria > Pseudomonas)
Derived from the reference map by orthology, which does not show that the pathway is active here.
Class: Pathway map

## Benzoate degradation, benzoate => catechol / methylbenzoate => methylcatechol (module M00551, complete in this genome)
(1) Benzoate => (1R,6S)-1,6-Dihydroxycyclohexa-2,4-diene-1-carboxylate. Benzoate + NADH + H+ + Oxygen <=> (1R,6S)-1,6-Dihydroxycyclohexa-2,4-diene-1-carboxylate + NAD+ (R05621, EC 1.14.12.10). Catalysed by benzoate/toluate 1,2-dioxygenase subunit alpha: benA (EXN22_01385); benzoate/toluate 1,2-dioxygenase subunit beta: benB (EXN22_01380); benzoate/toluate 1,2-dioxygenase reductase component: EXN22_01375.
(2) (1R,6S)-1,6-Dihydroxycyclohexa-2,4-diene-1-carboxylate => Catechol. (1R,6S)-1,6-Dihydroxycyclohexa-2,4-diene-1-carboxylate + NAD+ <=> Catechol + NADH + CO2 + H+ (R00813, EC 1.3.1.25). Catalysed by dihydroxycyclohexadiene carboxylate dehydrogenase: EXN22_01370.
(3) New starting compound: Toluate => cis-1,2-Dihydroxy-4-methylcyclohexa-3,5-diene-1-carboxylate. Toluate + Oxygen + NADH + H+ <=> cis-1,2-Dihydroxy-4-methylcyclohexa-3,5-diene-1-carboxylate + NAD+ (R05290, EC 1.14.12.-). Catalysed by benzoate/toluate 1,2-dioxygenase subunit alpha: benA; benzoate/toluate 1,2-dioxygenase subunit beta: benB; benzoate/toluate 1,2-dioxygenase reductase component: EXN22_01375.
(4) cis-1,2-Dihydroxy-4-methylcyclohexa-3,5-diene-1-carboxylate => 4-Methylcatechol. cis-1,2-Dihydroxy-4-methylcyclohexa-3,5-diene-1-carboxylate + NAD+ <=> 4-Methylcatechol + CO2 + NADH + H+ (R05292, EC 1.3.1.67). Catalysed by dihydroxycyclohexadiene carboxylate dehydrogenase: EXN22_01370.
(5) New starting compound: o-Toluate => 1,2-Dihydroxy-6-methylcyclohexa-3,5-dienecarboxylate. o-Toluate + Oxygen + NADH + H+ <=> 1,2-Dihydroxy-6-methylcyclohexa-3,5-dienecarboxylate + NAD+ (R05428, EC 1.14.12.-). Catalysed by benzoate/toluate 1,2-dioxygenase subunit alpha: benA; benzoate/toluate 1,2-dioxygenase subunit beta: benB; benzoate/toluate 1,2-dioxygenase reductase component: EXN22_01375.
(6) 1,2-Dihydroxy-6-methylcyclohexa-3,5-dienecarboxylate => 2,3-Dihydroxytoluene. 1,2-Dihydroxy-6-methylcyclohexa-3,5-dienecarboxylate + NAD+ <=> 2,3-Dihydroxytoluene + NADH + CO2 + H+ (R05314, EC 1.3.1.68). Catalysed by dihydroxycyclohexadiene carboxylate dehydrogenase: EXN22_01370.
(7) New starting compound: m-Methylbenzoate => 1,6-Dihydroxy-5-methylcyclohexa-2,4-dienecarboxylate. m-Methylbenzoate + NADH + Oxygen + H+ <=> 1,6-Dihydroxy-5-methylcyclohexa-2,4-dienecarboxylate + NAD+ (R05665, EC 1.14.12.-). Catalysed by benzoate/toluate 1,2-dioxygenase subunit alpha: benA; benzoate/toluate 1,2-dioxygenase subunit beta: benB; benzoate/toluate 1,2-dioxygenase reductase component: EXN22_01375.
(8) 1,6-Dihydroxy-5-methylcyclohexa-2,4-dienecarboxylate => 2,3-Dihydroxytoluene. 1,6-Dihydroxy-5-methylcyclohexa-2,4-dienecarboxylate + NAD+ <=> 2,3-Dihydroxytoluene + CO2 + NADH + H+ (R05309, EC 1.3.1.-). Catalysed by dihydroxycyclohexadiene carboxylate dehydrogenase: EXN22_01370.

## Homoprotocatechuate degradation, homoprotocatechuate => 2-oxohept-3-enedioate (module M00533, complete in this genome)
(1) 3,4-Dihydroxyphenylacetate => 2-Hydroxy-5-carboxymethylmuconate semialdehyde. 3,4-Dihydroxyphenylacetate + Oxygen <=> 2-Hydroxy-5-carboxymethylmuconate semialdehyde (R03303, EC 1.13.11.15). Catalysed by 3,4-dihydroxyphenylacetate 2,3-dioxygenase: hpaD (EXN22_12270).
(2) 2-Hydroxy-5-carboxymethylmuconate semialdehyde => 5-Carboxymethyl-2-hydroxymuconate. 2-Hydroxy-5-carboxymethylmuconate semialdehyde + NAD+ + H2O <=> 5-Carboxymethyl-2-hydroxymuconate + NADH + H+ (R04418, EC 1.2.1.60). Catalysed by 5-carboxymethyl-2-hydroxymuconic-semialdehyde dehydrogenase: hpaE (EXN22_12275).
(3) 5-Carboxymethyl-2-hydroxymuconate <=> 5-Carboxy-2-oxohept-3-enedioate (R04379, EC 5.3.3.10). Catalysed by 5-carboxymethyl-2-hydroxymuconate isomerase: EXN22_08190, EXN22_12265.
(4) 5-Carboxy-2-oxohept-3-enedioate => 2-Hydroxyhepta-2,4-dienedioate. 5-Carboxy-2-oxohept-3-enedioate <=> 2-Hydroxyhepta-2,4-dienedioate + CO2 (R04380, EC 4.1.1.68). Catalysed by 5-oxopent-3-ene-1,2,5-tricarboxylate decarboxylase / 2-hydroxyhepta-2,4-diene-1,7-dioate isomerase: EXN22_12280, EXN22_12285.
(5) 2-Hydroxyhepta-2,4-dienedioate => 2-Oxohept-3-enedioate. 2-Oxohept-3-enedioate <=> 2-Hydroxyhepta-2,4-dienedioate (R04134, EC 5.3.3.-). Catalysed by 5-oxopent-3-ene-1,2,5-tricarboxylate decarboxylase / 2-hydroxyhepta-2,4-diene-1,7-dioate isomerase: EXN22_12280, EXN22_12285.

## Catechol ortho-cleavage, catechol => 3-oxoadipate (module M00568, complete in this genome)
(1) Catechol => cis,cis-Muconate. Catechol + Oxygen <=> cis,cis-Muconate (R00817, EC 1.13.11.1). Catalysed by catechol 1,2-dioxygenase: catA (EXN22_01355).
(2) cis,cis-Muconate <=> (S)-5-Oxo-2,5-dihydrofuran-2-acetate (R06989, EC 5.5.1.1). Catalysed by muconate cycloisomerase: EXN22_01365.
(3) (S)-5-Oxo-2,5-dihydrofuran-2-acetate <=> 2-Oxo-2,3-dihydrofuran-5-acetate (R06990, EC 5.3.3.4). Catalysed by muconolactone D-isomerase: catC (EXN22_01360).
(4) 2-Oxo-2,3-dihydrofuran-5-acetate => 3-Oxoadipate. 2-Oxo-2,3-dihydrofuran-5-acetate + H2O <=> 3-Oxoadipate (R02991, EC 3.1.1.24). Catalysed by 3-oxoadipate enol-lactonase: pcaD (EXN22_22255).

## Further reactions
- 4-Methylcatechol => 3-Methyl-cis,cis-hexadienedioate. 4-Methylcatechol + Oxygen <=> 3-Methyl-cis,cis-hexadienedioate (R05299, EC 1.13.11.1). Catalysed by catechol 1,2-dioxygenase: catA.
- 3-Methyl-cis,cis-hexadienedioate <=> 3-Methylmuconolactone (R09229, EC 5.5.1.1). Catalysed by muconate cycloisomerase: EXN22_01365.
- Toluate => cis-1,2-Dihydroxy-4-methylcyclohexa-3,5-diene-1-carboxylate. Toluate + Oxygen + NADPH + H+ <=> cis-1,2-Dihydroxy-4-methylcyclohexa-3,5-diene-1-carboxylate + NADP+ (R05291, EC 1.14.12.-). Catalysed by benzoate/toluate 1,2-dioxygenase subunit alpha: benA; benzoate/toluate 1,2-dioxygenase subunit beta: benB; benzoate/toluate 1,2-dioxygenase reductase component: EXN22_01375.
- cis-1,2-Dihydroxy-4-methylcyclohexa-3,5-diene-1-carboxylate => 4-Methylcatechol. cis-1,2-Dihydroxy-4-methylcyclohexa-3,5-diene-1-carboxylate + NADP+ <=> 4-Methylcatechol + CO2 + NADPH + H+ (R05293, EC 1.3.1.67). Catalysed by dihydroxycyclohexadiene carboxylate dehydrogenase: EXN22_01370.
- 3,4-Dihydroxybenzoate => 3-Carboxy-cis,cis-muconate. 3,4-Dihydroxybenzoate + Oxygen <=> 3-Carboxy-cis,cis-muconate (R01631, EC 1.13.11.3). Catalysed by protocatechuate 3,4-dioxygenase, alpha subunit: pcaG (EXN22_04940); protocatechuate 3,4-dioxygenase, beta subunit: pcaH (EXN22_04935).
- 3-Carboxy-cis,cis-muconate => 2-Carboxy-2,5-dihydro-5-oxofuran-2-acetate. 2-Carboxy-2,5-dihydro-5-oxofuran-2-acetate <=> 3-Carboxy-cis,cis-muconate (R03307, EC 5.5.1.2). Catalysed by 3-carboxy-cis,cis-muconate cycloisomerase: EXN22_22260.
- 2-Carboxy-2,5-dihydro-5-oxofuran-2-acetate => 2-Oxo-2,3-dihydrofuran-5-acetate. 2-Carboxy-2,5-dihydro-5-oxofuran-2-acetate <=> 2-Oxo-2,3-dihydrofuran-5-acetate + CO2 (R03470, EC 4.1.1.44). Catalysed by 4-carboxymuconolactone decarboxylase: EXN22_06310, EXN22_15800, pcaC (EXN22_22250).
- 4-Hydroxybenzoate => 3,4-Dihydroxybenzoate. 4-Hydroxybenzoate + Oxygen + NADPH + H+ <=> 3,4-Dihydroxybenzoate + NADP+ + H2O (R01298, EC 1.14.13.2). Catalysed by p-hydroxybenzoate 3-monooxygenase: pobA (EXN22_22180).
- Benzoate => (1R,6S)-1,6-Dihydroxycyclohexa-2,4-diene-1-carboxylate. Benzoate + NADPH + H+ + Oxygen <=> (1R,6S)-1,6-Dihydroxycyclohexa-2,4-diene-1-carboxylate + NADP+ (R05622, EC 1.14.12.10). Catalysed by benzoate/toluate 1,2-dioxygenase subunit alpha: benA; benzoate/toluate 1,2-dioxygenase subunit beta: benB; benzoate/toluate 1,2-dioxygenase reductase component: EXN22_01375.
- Phenol => 4-Hydroxybenzoate. 4-Hydroxybenzoate <=> Phenol + CO2 (R01238, EC 4.1.1.61). Catalysed by flavin prenyltransferase: EXN22_24360.
- 4-Hydroxyphenylacetate => 3,4-Dihydroxyphenylacetate. 4-Hydroxyphenylacetate + Oxygen + NADH + H+ <=> 3,4-Dihydroxyphenylacetate + NAD+ + H2O (R02698, EC 1.14.14.9). Catalysed by 4-hydroxyphenylacetate 3-monooxygenase: EXN22_11260.
- 1-Hydroxymethylnaphthalene => 1-Naphthaldehyde. 1-Hydroxymethylnaphthalene + NAD+ <=> 1-Naphthaldehyde + NADH + H+ (R06917, EC 1.1.1.1). Catalysed by S-(hydroxymethyl)glutathione dehydrogenase / alcohol dehydrogenase: EXN22_07535; alcohol dehydrogenase: yiaY (EXN22_13420).
- (2-Naphthyl)methanol => 2-Naphthaldehyde. (2-Naphthyl)methanol + NAD+ <=> 2-Naphthaldehyde + NADH + H+ (R06927, EC 1.1.1.1). Catalysed by S-(hydroxymethyl)glutathione dehydrogenase / alcohol dehydrogenase: EXN22_07535; alcohol dehydrogenase: yiaY.
- 2-Fluorobenzoate => 6-Fluorocyclohexadiene-cis,cis-1,2-diol-1-carboxylate. 2-Fluorobenzoate + NADH + H+ + Oxygen <=> 6-Fluorocyclohexadiene-cis,cis-1,2-diol-1-carboxylate + NAD+ (R08101, EC 1.14.12.10). Catalysed by benzoate/toluate 1,2-dioxygenase subunit alpha: benA; benzoate/toluate 1,2-dioxygenase subunit beta: benB; benzoate/toluate 1,2-dioxygenase reductase component: EXN22_01375.
- 3-Fluorobenzoate => 5-Fluorocyclohexadiene-cis,cis-1,2-diol-1-carboxylate. 3-Fluorobenzoate + NADH + H+ + Oxygen <=> 5-Fluorocyclohexadiene-cis,cis-1,2-diol-1-carboxylate + NAD+ (R08109, EC 1.14.12.10). Catalysed by benzoate/toluate 1,2-dioxygenase subunit alpha: benA; benzoate/toluate 1,2-dioxygenase subunit beta: benB; benzoate/toluate 1,2-dioxygenase reductase component: EXN22_01375.
- 5-Fluorocyclohexadiene-cis,cis-1,2-diol-1-carboxylate => 4-Fluorocatechol. 5-Fluorocyclohexadiene-cis,cis-1,2-diol-1-carboxylate + NAD+ <=> 4-Fluorocatechol + NADH + CO2 + H+ (R08112, EC 1.3.1.25). Catalysed by dihydroxycyclohexadiene carboxylate dehydrogenase: EXN22_01370.
- 4-Fluorobenzoate => 4-Fluorocyclohexadiene-cis,cis-1,2-diol-1-carboxylate. 4-Fluorobenzoate + NADH + H+ + Oxygen <=> 4-Fluorocyclohexadiene-cis,cis-1,2-diol-1-carboxylate + NAD+ (R08110, EC 1.14.12.10). Catalysed by benzoate/toluate 1,2-dioxygenase subunit alpha: benA; benzoate/toluate 1,2-dioxygenase subunit beta: benB; benzoate/toluate 1,2-dioxygenase reductase component: EXN22_01375.
- 4-Fluorocyclohexadiene-cis,cis-1,2-diol-1-carboxylate => 4-Fluorocatechol. 4-Fluorocyclohexadiene-cis,cis-1,2-diol-1-carboxylate + NAD+ <=> 4-Fluorocatechol + NADH + CO2 + H+ (R08113, EC 1.3.1.25). Catalysed by dihydroxycyclohexadiene carboxylate dehydrogenase: EXN22_01370.

## Modules complete in this genome
- Homoprotocatechuate degradation, homoprotocatechuate => 2-oxohept-3-enedioate (M00533)
- Benzoate degradation, benzoate => catechol / methylbenzoate => methylcatechol (M00551)
- Catechol ortho-cleavage, catechol => 3-oxoadipate (M00568)
